EMBL GEMs Lagierella massiliensis SIT14: Nucleotides and nucleic acids
Organism: Lagierella massiliensis SIT14
6 reactions and 2 genes.
The model file names no subsystems; reactions are grouped by the subsystem or pathway that their identifiers have in BiGG, VMH, KEGG or MetaCyc, so a group may be only a fragment of its pathway.

- GTP + NAD+ -> GDP + H+ + NADP+ in the cytosol. NAD kinase  GTP (EC 2.7.1.23), encoded by WP_055078471.1.
- DATP + NAD+ -> DADP + H+ + NADP+ in the cytosol. NAD kinase  dATP (EC 2.7.1.23), encoded by WP_055078471.1.
- DGTP + NAD+ -> DGDP + H+ + NADP+ in the cytosol. NAD kinase  dGTP (EC 2.7.1.23), encoded by WP_055078471.1.
- DCTP + NAD+ -> DCDP + H+ + NADP+ in the cytosol. NAD kinase  dCTP (EC 2.7.1.23), encoded by WP_055078471.1.
- DTTP + NAD+ -> DTDP + H+ + NADP+ in the cytosol. NAD kinase  dTTP (EC 2.7.1.23), encoded by WP_055078471.1.
- ATP + 2-(Formamido)-N1-(5-phospho-D-ribosyl)acetamidine -> ADP + 5-amino-1-(5-phospho-D-ribosyl)imidazole + H+ + Phosphate in the cytosol. Phosphoribosylaminoimidazole synthetase (EC 6.3.3.1), encoded by WP_055078107.1.